Gut microbiome atlas model msp_0689: Sphingolipid metabolism
Organism: Clostridiales bacterium UBA1701 / Clostridia bacterium CIM:MAG 26 (metagenomic species pangenome msp_0689)
4 reactions.
The model file names no subsystems; reactions are grouped by the subsystem or pathway that their identifiers have in BiGG, VMH, KEGG or MetaCyc, so a group may be only a fragment of its pathway.

1. beta-D-Galactosyl-1,4-beta-D-glucosylceramide galactohydrolase (rxn02409), EC 3.2.1.23
   H2O + LacCer => beta D-Galactose + Glucocerebroside  (cytosol)

2. D-Glucosyl-N-acylsphingosine glucohydrolase (rxn01089), EC 3.2.1.45
   H2O + Glucocerebroside => D-Glucose + Ceramide  (cytosol)

3. Sulfatide sulfohydrolase (rxn06798), EC 3.1.6.1, 3.1.6.8
   H2O + Sulfatide => Sulfate + H+ + Cerebroside  (cytosol)

4. beta-D-Galactosyl-1,4-beta-D-glucosylceramide galactohydrolase (rxn11567), EC 3.2.1.23
   H2O + LacCer => Galactose + Glucocerebroside  (cytosol)